One subsystem of 16bestgem Ectocarpus sp6 SP, a genome-scale metabolic model of Ectocarpus: 4 reactions and 21 genes.

reaction | equation | compartment | EC | gene rule | PMID
N-acylsphingosine galactosyltransferase | a sphingosine ceramide + UDP-α-D-galactose => a β-D-galactosyl-N-acylsphingosine + H+ + UDP | cytosol | - | (Ecto_sp6_S_contig9_18306_1) or (Ecto_sp6_S_contig81_17355_1) | -
RXN-18301 | 3'-phosphoadenylyl-sulfate + a β-D-galactosyl-N-acylsphingosine => a galactosylceramide sulfate + adenosine 3',5'-bisphosphate + H+ | cytosol | - | (Ecto_sp6_S_contig89_17963_1) or (Ecto_sp6_S_contig84_17593_1 and Ecto_sp6_S_contig344_10260_1) or (Ecto_sp6_S_contig57_14273_1) or (Ecto_sp6_S_contig187_5373_1) or (Ecto_sp6_S_contig85_17690_1) or (Ecto_sp6_S_contig12_2157_1) or (Ecto_sp6_S_contig31_9396_1) or (Ecto_sp6_S_contig74_16520_1) or (Ecto_sp6_S_contig85_17691_1) or (Ecto_sp6_S_contig86_17770_1) or (Ecto_sp6_S_contig84_17593_1 and Ecto_sp6_S_contig187_5374_1 and Ecto_sp6_S_contig85_17690_1 and Ecto_sp6_S_contig344_10260_1 and Ecto_sp6_S_contig85_17691_1 and Ecto_sp6_S_contig84_17594_1 and Ecto_sp6_S_contig12_2157_1) or (Ecto_sp6_S_contig84_17594_1) or (Ecto_sp6_S_contig187_5374_1 and Ecto_sp6_S_contig84_17593_1 and Ecto_sp6_S_contig85_17690_1 and Ecto_sp6_S_contig344_10260_1) or (Ecto_sp6_S_contig187_5374_1) or (Ecto_sp6_S_contig74_16520_1 and Ecto_sp6_S_contig89_17963_1 and Ecto_sp6_S_contig31_9396_1) or (Ecto_sp6_S_contig113_1580_1) | -
RXN-18302 | UDP-α-D-galactose + a β-D-galactosyl-N-acylsphingosine => H+ + a digalactosylceramide + UDP | cytosol | - | (Ecto_sp6_S_contig117_1794_1 and Ecto_sp6_S_contig154_4277_1 and Ecto_sp6_S_contig51_13604_1 and Ecto_sp6_S_contig106_1059_1) or (Ecto_sp6_S_contig117_1794_1) or (Ecto_sp6_S_contig106_1059_1) or (Ecto_sp6_S_contig51_13604_1) or (Ecto_sp6_S_contig154_4277_1 and Ecto_sp6_S_contig106_1059_1) or (Ecto_sp6_S_contig106_1055_1) | -
3'-Phosphoadenylylsulfate:digalactosylceramide 3'-sulfotransferase | 3'-phosphoadenylyl-sulfate + a digalactosylceramide => a digalactosylceramide sulfate + adenosine 3',5'-bisphosphate + H+ | cytosol | - | (Ecto_sp6_S_contig89_17963_1) or (Ecto_sp6_S_contig84_17593_1 and Ecto_sp6_S_contig344_10260_1) or (Ecto_sp6_S_contig57_14273_1) or (Ecto_sp6_S_contig187_5373_1) or (Ecto_sp6_S_contig85_17690_1) or (Ecto_sp6_S_contig12_2157_1) or (Ecto_sp6_S_contig31_9396_1) or (Ecto_sp6_S_contig74_16520_1) or (Ecto_sp6_S_contig85_17691_1) or (Ecto_sp6_S_contig86_17770_1) or (Ecto_sp6_S_contig84_17593_1 and Ecto_sp6_S_contig187_5374_1 and Ecto_sp6_S_contig85_17690_1 and Ecto_sp6_S_contig344_10260_1 and Ecto_sp6_S_contig85_17691_1 and Ecto_sp6_S_contig84_17594_1 and Ecto_sp6_S_contig12_2157_1) or (Ecto_sp6_S_contig84_17594_1) or (Ecto_sp6_S_contig187_5374_1 and Ecto_sp6_S_contig84_17593_1 and Ecto_sp6_S_contig85_17690_1 and Ecto_sp6_S_contig344_10260_1) or (Ecto_sp6_S_contig187_5374_1) or (Ecto_sp6_S_contig74_16520_1 and Ecto_sp6_S_contig89_17963_1 and Ecto_sp6_S_contig31_9396_1) or (Ecto_sp6_S_contig113_1580_1) | -

Genes: Ecto_sp6_S_contig9_18306_1, Ecto_sp6_S_contig81_17355_1, Ecto_sp6_S_contig89_17963_1, Ecto_sp6_S_contig84_17593_1, Ecto_sp6_S_contig344_10260_1, Ecto_sp6_S_contig57_14273_1, Ecto_sp6_S_contig187_5373_1, Ecto_sp6_S_contig85_17690_1, Ecto_sp6_S_contig12_2157_1, Ecto_sp6_S_contig31_9396_1, Ecto_sp6_S_contig74_16520_1, Ecto_sp6_S_contig85_17691_1, Ecto_sp6_S_contig86_17770_1, Ecto_sp6_S_contig187_5374_1, Ecto_sp6_S_contig84_17594_1, Ecto_sp6_S_contig113_1580_1, Ecto_sp6_S_contig117_1794_1, Ecto_sp6_S_contig154_4277_1, Ecto_sp6_S_contig51_13604_1, Ecto_sp6_S_contig106_1059_1, Ecto_sp6_S_contig106_1055_1

Subsystem: gala-series glycosphingolipids biosynthesis